Pathway: Oxidative phosphorylation - Marinobacter sp. LQ44
KEGG pathway mlq00190
Organism: Marinobacter sp. LQ44 (Prokaryotes > Bacteria > other Gammaproteobacteria > Marinobacter)
The steps and any description are KEGG's general ones. This genome's genes are matched to them by orthology.
Class: Metabolism > Energy metabolism

[Reactions]
- Succinate + Quinone => Fumarate + Hydroquinone. Quinone + Succinate <=> Hydroquinone + Fumarate (R02164, EC 1.3.5.1). Catalysed by succinate dehydrogenase flavoprotein subunit: sdhA (ASQ50_02245); succinate dehydrogenase iron-sulfur subunit: sdhB (ASQ50_02240); succinate dehydrogenase cytochrome b subunit: ASQ50_02255; succinate dehydrogenase membrane anchor subunit: ASQ50_02250.

[Other genes on the map]
- ASQ50_10205: NADH dehydrogenase [K03885; EC 1.6.5.9]
- ASQ50_15535: ubiquinol-cytochrome c reductase iron-sulfur subunit [K00411; EC 7.1.1.8]
- ASQ50_15540: cytochrome B [K00412]
- ASQ50_15545: cytochrome C [K00413]
- ASQ50_10470: protoheme IX farnesyltransferase [K02257; EC 2.5.1.141]
- ASQ50_10495: MFS transporter [K02276; EC 7.1.1.9]
- ASQ50_10505: cytochrome c oxidase subunit I [K02274; EC 7.1.1.9]
- ASQ50_10510: cytochrome B559 subunit alpha [K02275; EC 7.1.1.9]
- ASQ50_10500: cytochrome C oxidase assembly protein [K02258]
- ASQ50_10475: cytochrome B [K02259; EC 1.17.99.9]
- ASQ50_19915: cytochrome C oxidase Cbb3 [K00404; EC 7.1.1.9]
- ASQ50_19910: cytochrome C oxidase Cbb3 [K00405]
- ASQ50_19905: cytochrome oxidase [K00407]
- ASQ50_19900: cytochrome C oxidase Cbb3 [K00406]
- ASQ50_01095: cytochrome D ubiquinol oxidase subunit I [K00425; EC 7.1.1.7]
- ASQ50_01090: ubiquinol oxidase subunit II [K00426; EC 7.1.1.7]
- ASQ50_10940: ATP synthase subunit alpha [K02111; EC 7.1.2.2, 7.2.2.1]
- ASQ50_10950: ATP synthase subunit beta [K02112; EC 7.1.2.2, 7.2.2.1]
- ASQ50_10945: F0F1 ATP synthase subunit gamma [K02115]
- ASQ50_10935: ATP synthase F0F1 subunit delta [K02113]
- ASQ50_10955: F0F1 ATP synthase subunit epsilon [K02114]
- ASQ50_10920: F0F1 ATP synthase subunit A [K02108]
- ASQ50_10930: F0F1 ATP synthase subunit B [K02109]
- ASQ50_10925: ATP synthase subunit C [K02110]
- ASQ50_08190: inorganic pyrophosphatase [K01507; EC 3.6.1.1]
- ASQ50_12560: RNA degradosome polyphosphate kinase [K00937; EC 2.7.4.1]

[Compounds on the reference map, across all species]
H2O; ATP; NAD+; NADH; Oxygen; ADP; Orthophosphate; Diphosphate; Succinate; H+; Fumarate; Triphosphate

[Modules complete in this genome]
- Cytochrome c oxidase, cbb3-type (M00156)
- Succinate dehydrogenase, prokaryotes (M00149)
- Cytochrome bc1 complex respiratory unit (M00151)
- Cytochrome c oxidase, prokaryotes (M00155)
- F-type ATPase, prokaryotes and chloroplasts (M00157)
